One subsystem of Andres (Talon-Jost/SynCom), a genome-scale metabolic model of an organism or community that the file does not name: 57 reactions and 2 genes.

reaction | equation | compartment | EC | gene rule | PMID
3-sn-phosphatidate phosphohydrolase | H2O + Sphinganine 1-phosphate => Phosphate + Sphinganine | cytosol | 3.1.3.4 | - | -
3-sn-phosphatidate phosphohydrolase | H2O + Sphingosine 1-phosphate => Phosphate + H+ + Sphingoid | cytosol | 3.1.3.4 | - | -
3-sn-phosphatidate phosphohydrolase | H2O + Ceramide phosphate => Phosphate + H+ + Ceramide | cytosol | 3.1.3.4 | - | -
1-Alkyl-2-acyl-sn-glycero-3-phosphate phosphohydrolase | H2O + 2-Acyl-1-alkyl-sn-glycero-3-phosphate => Phosphate + H+ + 1-Alkyl-2-acylglycerol | cytosol | 3.1.3.4 | - | -
rxn07266 | CDPcholine + 1-Alkyl-2-acylglycerol <=> H+ + CMP + 1-Radyl-2-acyl-sn-glycero-3-phosphocholine | cytosol | 2.7.8.2, 2.7.8.16 | - | -
CDP-choline:1-alkyl-2-acetylglycerol cholinephosphotransferase | CDPcholine + 1-Alkyl-2-acetyl-sn-glycerol <=> H+ + CMP + 2-Acetyl-1-alkyl-sn-glycero-3-phosphocholine | cytosol | 2.7.8.2, 2.7.8.16 | - | -
phosphatidate phosphatase | H2O + (2R)-2,3-bis(hexadecanoyloxy)propyl phosphate => Phosphate + (2S)-3-hydroxypropane-1,2-diyl dihexadecanoate | cytosol | 3.1.3.4 | - | -
CDP-choline:1,2-diacyl-sn-glycerol cholinephosphotransferase | 1,2-Diacyl-sn-glycerol + CDPcholine => H+ + CMP + Lecithin | cytosol | 2.7.8.2, 2.7.8.16 | - | -
1,2-Diacyl-sn-glycerol 3-phosphate phosphohydrolase | H2O + 1,2-diacyl-sn-glycerol 3-phosphate => Phosphate + H+ + 1,2-Diacyl-sn-glycerol | cytosol | 3.1.3.4 | - | -
CMP-N-trimethyl-2-aminoethylphosphonate:1,2-diacylglycerol cholinephosphotransferase | 1,2-Diacyl-sn-glycerol + CMP-2-trimethylaminoethylphosphonate <=> H+ + CMP + Diacylglyceryl-2-trimethylaminoethylphosphonate | cytosol | 2.7.8.2, 2.7.8.16 | - | -
Acyl-CoA:2-acyl-sn-glycerol-3-phosphate O-acyltransferase | Acyl-CoA + 2-Acyl-sn-glycerol 3-phosphate => H+ + CoA + 1,2-diacyl-sn-glycerol 3-phosphate | cytosol | 2.3.1.51 | gnl_DSMZ_unitig_0_quiver_consensus_33030_32299 | -
Acyl-CoA:sn-glycerol-3-phosphate 2-O-acyltransferase | Glycerol-3-phosphate + Acyl-CoA => CoA + 2-Acyl-sn-glycerol 3-phosphate | cytosol | 2.3.1.15 | gnl_DSMZ_unitig_0_quiver_consensus_1308840_1306381 | -
1-tetradecanoyl-sn-glycerol 3-phosphate O-acyltransferase (n-C12:0) | H+ + Dodecanoyl-ACP + 1-dodecanoyl-sn-glycerol 3-phosphate => ACP + 1,2-didodecanoyl-sn-glycerol 3-phosphate | cytosol | 2.3.1.51 | gnl_DSMZ_unitig_0_quiver_consensus_33030_32299 | -
1-tetradecanoyl-sn-glycerol 3-phosphate O-acyltransferase (n-C14:0) | H+ + Myristoyl-ACP + 1-tetradecanoyl-sn-glycerol 3-phosphate <=> ACP + 1,2-ditetradecanoyl-sn-glycerol 3-phosphate | cytosol | 2.3.1.51 | gnl_DSMZ_unitig_0_quiver_consensus_33030_32299 | -
glycerol-3-phosphate acyltransferase (C14:0) | Glycerol-3-phosphate + Myristoyl-ACP <=> ACP + 1-tetradecanoyl-sn-glycerol 3-phosphate | cytosol | 2.3.1.15 | gnl_DSMZ_unitig_0_quiver_consensus_1308840_1306381 | -
myristoyl-1-acylglycerol-3-phosphate O-acyltransferase | H+ + Myristoyl-CoA + 1-tetradecanoyl-sn-glycerol 3-phosphate => CoA + 1,2-ditetradecanoyl-sn-glycerol 3-phosphate | cytosol | 2.3.1.51 | gnl_DSMZ_unitig_0_quiver_consensus_33030_32299 | -
Phosphatidate phosphatase (n-C14:0) | H2O + 1,2-ditetradecanoyl-sn-glycerol 3-phosphate => Phosphate + H+ + 1,2-Diacyl-sn-glycerol ditetradecanoyl | cytosol | 3.1.3.4 | - | -
Phosphatidate phosphatase (n-C12:0) | H2O + 1,2-didodecanoyl-sn-glycerol 3-phosphate => Phosphate + H+ + 1,2-Diacyl-sn-glycerol didodecanoyl | cytosol | 3.1.3.4 | - | -
1-tetradec-7-enoyl-sn-glycerol 3-phosphate O-acyltransferase (n-C14:1) | Tetradecenoyl-ACP + 1-tetradec-7-enoyl-sn-glycerol 3-phosphate => ACP + 1,2-ditetradec-7-enoyl-sn-glycerol 3-phosphate | cytosol | 2.3.1.51 | gnl_DSMZ_unitig_0_quiver_consensus_33030_32299 | -
Phosphatidate phosphatase (n-C14:1) | H2O + 1,2-ditetradec-7-enoyl-sn-glycerol 3-phosphate => Phosphate + H+ + 1,2-Diacyl-sn-glycerol ditetradec-7-enoyl | cytosol | 3.1.3.4 | - | -
1-hexadecanoyl-sn-glycerol 3-phosphate O-acyltransferase (n-C16:0) | Palmitoyl-ACP + 1-hexadecanoyl-sn-glycerol 3-phosphate => ACP + 1,2-dihexadecanoyl-sn-glycerol 3-phosphate | cytosol | 2.3.1.51 | gnl_DSMZ_unitig_0_quiver_consensus_33030_32299 | -
Phosphatidate phosphatase (n-C16:0) | H2O + 1,2-dihexadecanoyl-sn-glycerol 3-phosphate => Phosphate + H+ + 1,2-Diacyl-sn-glycerol dihexadecanoyl | cytosol | 3.1.3.4 | - | -
1-hexadec-7-enoyl-sn-glycerol 3-phosphate O-acyltransferase (n-C16:1) | Hexadecenoyl-ACP + 1-hexadec-9-enoyl-sn-glycerol 3-phosphate => ACP + 1,2-dihexadec-9-enoyl-sn-glycerol 3-phosphate | cytosol | 2.3.1.51 | gnl_DSMZ_unitig_0_quiver_consensus_33030_32299 | -
Phosphatidate phosphatase (n-C16:1) | H2O + 1,2-dihexadec-9-enoyl-sn-glycerol 3-phosphate => Phosphate + H+ + 1,2-Diacyl-sn-glycerol dihexadec-9-enoyl | cytosol | 3.1.3.4 | - | -
1-octadecanoyl-sn-glycerol 3-phosphate O-acyltransferase (n-C18:0) | H+ + Octadecanoyl-ACP + 1-octadecanoyl-sn-glycerol 3-phosphate => ACP + 1,2-dioctadecanoyl-sn-glycerol 3-phosphate | cytosol | 2.3.1.51 | gnl_DSMZ_unitig_0_quiver_consensus_33030_32299 | -
Phosphatidate phosphatase (n-C18:0) | H2O + 1,2-dioctadecanoyl-sn-glycerol 3-phosphate => Phosphate + H+ + 1,2-Diacyl-sn-glycerol dioctadecanoyl | cytosol | 3.1.3.4 | - | -
1-octadec-7-enoyl-sn-glycerol 3-phosphate O-acyltransferase (n-C18:1) | Octadecenoyl-ACP + 1-octadec-11-enoyl-sn-glycerol 3-phosphate => ACP + 1,2-dioctadec-11-enoyl-sn-glycerol 3-phosphate | cytosol | 2.3.1.51 | gnl_DSMZ_unitig_0_quiver_consensus_33030_32299 | -
Phosphatidate phosphatase (n-C18:1) | H2O + 1,2-dioctadec-11-enoyl-sn-glycerol 3-phosphate => Phosphate + H+ + 1,2-Diacyl-sn-glycerol dioctadec-11-enoyl | cytosol | 3.1.3.4 | - | -
glycerol-3-phosphate acyltransferase (C12:0) | Glycerol-3-phosphate + Dodecanoyl-ACP => ACP + 1-dodecanoyl-sn-glycerol 3-phosphate | cytosol | 2.3.1.15 | gnl_DSMZ_unitig_0_quiver_consensus_1308840_1306381 | -
glycerol-3-phosphate acyltransferase (C14:1) | H+ + Glycerol-3-phosphate + Tetradecenoyl-ACP => ACP + 1-tetradec-7-enoyl-sn-glycerol 3-phosphate | cytosol | 2.3.1.15 | gnl_DSMZ_unitig_0_quiver_consensus_1308840_1306381 | -
glycerol-3-phosphate acyltransferase (C16:0) | H+ + Glycerol-3-phosphate + Palmitoyl-ACP => ACP + 1-hexadecanoyl-sn-glycerol 3-phosphate | cytosol | 2.3.1.15 | gnl_DSMZ_unitig_0_quiver_consensus_1308840_1306381 | -
glycerol-3-phosphate: acyl-coa acyltransferase (16:0) | CoA + 1-hexadecanoyl-sn-glycerol 3-phosphate => H+ + Glycerol-3-phosphate + Palmitoyl-CoA | cytosol | 2.3.1.15 | gnl_DSMZ_unitig_0_quiver_consensus_1308840_1306381 | -
glycerol-3-phosphate acyltransferase (C16:1) | H+ + Glycerol-3-phosphate + Hexadecenoyl-ACP => ACP + 1-hexadec-9-enoyl-sn-glycerol 3-phosphate | cytosol | 2.3.1.15 | gnl_DSMZ_unitig_0_quiver_consensus_1308840_1306381 | -
glycerol-3-phosphate acyltransferase (C18:0) | Glycerol-3-phosphate + Octadecanoyl-ACP => ACP + 1-octadecanoyl-sn-glycerol 3-phosphate | cytosol | 2.3.1.15 | gnl_DSMZ_unitig_0_quiver_consensus_1308840_1306381 | -
stearoyl-1-acylglycerol-3-phosphate O-acyltransferase | H+ + strcoa + 1-octadecanoyl-sn-glycerol 3-phosphate => CoA + 1,2-dioctadecanoyl-sn-glycerol 3-phosphate | cytosol | 2.3.1.51 | gnl_DSMZ_unitig_0_quiver_consensus_33030_32299 | -
glycerol-3-phosphate acyltransferase (C18:1) | H+ + Glycerol-3-phosphate + Octadecenoyl-ACP => ACP + 1-octadec-11-enoyl-sn-glycerol 3-phosphate | cytosol | 2.3.1.15 | gnl_DSMZ_unitig_0_quiver_consensus_1308840_1306381 | -
myristoyl-glycerol-3-phosphate O-acyltransferase | Glycerol-3-phosphate + Myristoyl-CoA => CoA + 1-tetradecanoyl-sn-glycerol 3-phosphate | cytosol | 2.3.1.15 | gnl_DSMZ_unitig_0_quiver_consensus_1308840_1306381 | -
acyl-CoA:sn-glycerol-3-phosphate 1-O-acyltransferase | Glycerol-3-phosphate + strcoa => CoA + 1-octadecanoyl-sn-glycerol 3-phosphate | cytosol | 2.3.1.15 | gnl_DSMZ_unitig_0_quiver_consensus_1308840_1306381 | -
isoheptadecanoyl-glycerol-3-phosphate O-acyltransferase | Glycerol-3-phosphate + fa11coa => CoA + 1-isoheptadecanoyl-sn-glycerol 3-phosphate | cytosol | 2.3.1.15 | gnl_DSMZ_unitig_0_quiver_consensus_1308840_1306381 | -
isoheptadecanoyl-1-acylglycerol-3-phosphate O-acyltransferase | fa11coa + 1-isoheptadecanoyl-sn-glycerol 3-phosphate => H+ + CoA + 1,2-diisoheptadecanoyl-sn-glycerol 3-phosphate | cytosol | 2.3.1.51 | gnl_DSMZ_unitig_0_quiver_consensus_33030_32299 | -
isoheptadecanoyl-phosphatidic acid phosphatase | H2O + 1,2-diisoheptadecanoyl-sn-glycerol 3-phosphate => Phosphate + H+ + 1,2-Diisoheptadecanoyl-sn-glycerol | cytosol | 3.1.3.4 | - | -
anteisoheptadecanoyl-glycerol-3-phosphate O-acyltransferase | Glycerol-3-phosphate + fa12coa => CoA + 1-anteisoheptadecanoyl-sn-glycerol 3-phosphate | cytosol | 2.3.1.15 | gnl_DSMZ_unitig_0_quiver_consensus_1308840_1306381 | -
anteisoheptadecanoyl-1-acylglycerol-3-phosphate O-acyltransferase | fa12coa + 1-anteisoheptadecanoyl-sn-glycerol 3-phosphate => H+ + CoA + 1,2-dianteisoheptadecanoyl-sn-glycerol 3-phosphate | cytosol | 2.3.1.51 | gnl_DSMZ_unitig_0_quiver_consensus_33030_32299 | -
anteisoheptadecanoyl-phosphatidic acid phosphatase | H2O + 1,2-dianteisoheptadecanoyl-sn-glycerol 3-phosphate => Phosphate + H+ + 1,2-Dianteisoheptadecanoyl-sn-glycerol | cytosol | 3.1.3.4 | - | -
isotetradecanoyl-glycerol-3-phosphate O-acyltransferase | Glycerol-3-phosphate + fa1coa => CoA + 1-isotetradecanoyl-sn-glycerol 3-phosphate | cytosol | 2.3.1.15 | gnl_DSMZ_unitig_0_quiver_consensus_1308840_1306381 | -
isotetradecanoyl-1-acylglycerol-3-phosphate O-acyltransferase | fa1coa + 1-isotetradecanoyl-sn-glycerol 3-phosphate => H+ + CoA + 1,2-diisotetradecanoyl-sn-glycerol 3-phosphate | cytosol | 2.3.1.51 | gnl_DSMZ_unitig_0_quiver_consensus_33030_32299 | -
isotetradecanoyl-phosphatidic acid phosphatase | H2O + 1,2-diisotetradecanoyl-sn-glycerol 3-phosphate => Phosphate + H+ + 1,2-Diisotetradecanoyl-sn-glycerol | cytosol | 3.1.3.4 | - | -
isopentadecanoyl-glycerol-3-phosphate O-acyltransferase | Glycerol-3-phosphate + fa3coa => CoA + 1-isopentadecanoyl-sn-glycerol 3-phosphate | cytosol | 2.3.1.15 | gnl_DSMZ_unitig_0_quiver_consensus_1308840_1306381 | -
isopentadecanoyl-1-acylglycerol-3-phosphate O-acyltransferase | fa3coa + 1-isopentadecanoyl-sn-glycerol 3-phosphate => H+ + CoA + 1,2-diisopentadecanoyl-sn-glycerol 3-phosphate | cytosol | 2.3.1.51 | gnl_DSMZ_unitig_0_quiver_consensus_33030_32299 | -
isopentadecanoyl-phosphatidic acid phosphatase | H2O + 1,2-diisopentadecanoyl-sn-glycerol 3-phosphate => Phosphate + H+ + 1,2-Diisopentadecanoyl-sn-glycerol | cytosol | 3.1.3.4 | - | -
anteisopentadecanoyl-glycerol-3-phosphate O-acyltransferase | Glycerol-3-phosphate + fa4coa => CoA + 1-anteisopentadecanoyl-sn-glycerol 3-phosphate | cytosol | 2.3.1.15 | gnl_DSMZ_unitig_0_quiver_consensus_1308840_1306381 | -
anteisopentadecanoyl-1-acylglycerol-3-phosphate O-acyltransferase | fa4coa + 1-anteisopentadecanoyl-sn-glycerol 3-phosphate => H+ + CoA + 1,2-dianteisopentadecanoyl-sn-glycerol 3-phosphate | cytosol | 2.3.1.51 | gnl_DSMZ_unitig_0_quiver_consensus_33030_32299 | -
anteisopentadecanoyl-phosphatidic acid phosphatase | H2O + 1,2-dianteisopentadecanoyl-sn-glycerol 3-phosphate => Phosphate + H+ + 1,2-Dianteisopentadecanoyl-sn-glycerol | cytosol | 3.1.3.4 | - | -
isohexadecanoyl-glycerol-3-phosphate O-acyltransferase | Glycerol-3-phosphate + fa6coa => CoA + 1-isohexadecanoyl-sn-glycerol 3-phosphate | cytosol | 2.3.1.15 | gnl_DSMZ_unitig_0_quiver_consensus_1308840_1306381 | -
isohexadecanoyl-1-acylglycerol-3-phosphate O-acyltransferase | fa6coa + 1-isohexadecanoyl-sn-glycerol 3-phosphate => H+ + CoA + 1,2-diisohexadecanoyl-sn-glycerol 3-phosphate | cytosol | 2.3.1.51 | gnl_DSMZ_unitig_0_quiver_consensus_33030_32299 | -
isohexadecanoyl-phosphatidic acid phosphatase | H2O + 1,2-diisohexadecanoyl-sn-glycerol 3-phosphate => Phosphate + H+ + 1,2-Diisohexadecanoyl-sn-glycerol | cytosol | 3.1.3.4 | - | -
palmitoyl-1-acylglycerol-3-phosphate O-acyltransferase | Palmitoyl-CoA + 1-hexadecanoyl-sn-glycerol 3-phosphate => CoA + 1,2-dihexadecanoyl-sn-glycerol 3-phosphate | cytosol | 2.3.1.51 | gnl_DSMZ_unitig_0_quiver_consensus_33030_32299 | -

Genes: gnl_DSMZ_unitig_0_quiver_consensus_33030_32299, gnl_DSMZ_unitig_0_quiver_consensus_1308840_1306381

Subsystem: anandamide biosynthesis II